Model Exported from COBRA Toolbox (emilpaulitz/PCM): MetaCyc:flavin biosynthesis I (bacteria and plants)
Organism: Arabidopsis thaliana
5 reactions and 2 genes.

1. GTP 7,8-8,9-dihydrolase (diphosphate-forming) (R00425), EC 3.5.4.25
   4 H2O, water + Guanosine triphosphate ⇌ 2 Orthophosphate + Formate + H+, proton + 2,5-Diamino-6-(5-phospho-D-ribosylamino)pyrimidin-4(3H)-one  (chloroplast)
   Genes: LOC103705935

2. 5-amino-6-(5-phospho-D-ribitylamino)uracil phosphohydrolase (R07280), EC 3.1.3.104
   H2O, water + 5-Amino-6-(5'-phospho-D-ribitylamino)uracil ⇌ Orthophosphate + 2 H+, proton + 5-Amino-6-(1-D-ribitylamino)uracil  (chloroplast)
   Genes: LOC103705545

3. diaminohydroxyphosphoribosylaminopyrimidine deaminase; 3.5.4.26 (R03459)
   H2O, water + H+, proton + 2,5-Diamino-6-(5-phospho-D-ribosylamino)pyrimidin-4(3H)-one → Ammonia + 5-Amino-6-(5'-phosphoribosylamino)uracil  (chloroplast)

4. aminodioxyphosphoribosylaminopyrimidine reductase; 1.1.1.193 (R03458)
   Nicotinamide adenine dinucleotide phosphate - reduced + H+, proton + 5-Amino-6-(5'-phosphoribosylamino)uracil → Nicotinamide adenine dinucleotide phosphate + 5-Amino-6-(5'-phospho-D-ribitylamino)uracil  (chloroplast)

5. riboflavin synthase; 2.5.1.9 (R00066)
   2 6,7-Dimethyl-8-(D-ribityl)lumazine → 5-Amino-6-(1-D-ribitylamino)uracil + Riboflavin  (chloroplast)